Nucleotide metabolism - Lentzea guizhouensis
KEGG pathway led01232
Organism: Lentzea guizhouensis (Prokaryotes > Bacteria > Actinomycetota > Lentzea)
Projected from a reference pathway through KEGG orthologs, so not all of it need apply to this organism.
Class: Pathway map

Guanine ribonucleotide biosynthesis, IMP => GDP,GTP (module M00050, complete in this genome)
(1) IMP => Xanthosine 5'-phosphate. IMP + NAD+ + H2O <=> Xanthosine 5'-phosphate + NADH + H+ (R01130, EC 1.1.1.205). Catalysed by IMP dehydrogenase: BBK82_17965, BBK82_17970.
(2) Xanthosine 5'-phosphate => GMP. ATP + Xanthosine 5'-phosphate + Ammonia <=> AMP + Diphosphate + GMP (R01230, EC 6.3.5.2). Catalysed by GMP synthase (glutamine-hydrolysing): BBK82_18010. Alternatively: ATP + Xanthosine 5'-phosphate + L-Glutamine + H2O <=> AMP + Diphosphate + GMP + L-Glutamate (R01231, EC 6.3.5.2). Catalysed by GMP synthase (glutamine-hydrolysing): BBK82_18010.
(3) GMP <=> GDP. ATP + GMP <=> ADP + GDP (R00332, EC 2.7.4.8). Catalysed by guanylate kinase: BBK82_45865.
(4) GDP <=> GTP. ATP + GDP <=> ADP + GTP (R00330, EC 2.7.4.6). Catalysed by nucleoside-diphosphate kinase: BBK82_04505, BBK82_28795.

Pyrimidine ribonucleotide biosynthesis, UMP => UDP/UTP,CDP/CTP (module M00052, complete in this genome)
(1) UMP <=> UDP. ATP + UMP <=> ADP + UDP (R00158, EC 2.7.4.22). Catalysed by uridylate kinase: BBK82_22080.
(2) UDP <=> UTP. ATP + UDP <=> ADP + UTP (R00156, EC 2.7.4.6). Catalysed by nucleoside-diphosphate kinase: BBK82_04505, BBK82_28795.
(3) UTP => CTP. ATP + UTP + Ammonia <=> ADP + Orthophosphate + CTP (R00571, EC 6.3.4.2). Catalysed by CTP synthase: BBK82_24760. Alternatively: ATP + UTP + L-Glutamine + H2O <=> ADP + Orthophosphate + CTP + L-Glutamate (R00573, EC 6.3.4.2). Catalysed by CTP synthase: BBK82_24760.
(4) CTP <=> CDP. ATP + CDP <=> ADP + CTP (R00570, EC 2.7.4.6). Catalysed by nucleoside-diphosphate kinase: BBK82_04505, BBK82_28795.

Adenine ribonucleotide degradation, AMP => Urate (module M00958, complete in this genome)
(1) AMP => IMP. Reaction R00181. No gene is listed for this step.
(2) IMP => Inosine. IMP + H2O <=> Inosine + Orthophosphate (R01126, EC 3.1.3.5). Catalysed by 5'-nucleotidase: BBK82_13580, BBK82_40975; 5'-nucleotidase: BBK82_11580; 5'/3'-nucleotidase: BBK82_06485.
(3) From the substrate of step 1: AMP => Adenosine. AMP + H2O <=> Adenosine + Orthophosphate (R00183, EC 3.1.3.5). Catalysed by 5'-nucleotidase: BBK82_13580, BBK82_40975; 5'-nucleotidase: BBK82_11580; 5'/3'-nucleotidase: BBK82_06485.
(4) Adenosine => Inosine. Adenosine + H2O <=> Inosine + Ammonia (R01560, EC 3.5.4.4). Catalysed by adenosine deaminase: BBK82_18575, BBK82_36290; purine-nucleoside/S-methyl-5'-thioadenosine phosphorylase / adenosine deaminase: BBK82_22995.
(5) Inosine <=> Hypoxanthine. Inosine + Orthophosphate <=> Hypoxanthine + alpha-D-Ribose 1-phosphate (R01863, EC 2.4.2.1). Catalysed by purine-nucleoside phosphorylase: BBK82_18770; purine-nucleoside/S-methyl-5'-thioadenosine phosphorylase / adenosine deaminase: BBK82_22995.
(6) Hypoxanthine => Xanthine. Hypoxanthine + NAD+ + H2O <=> Xanthine + NADH + H+ (R01768, EC 1.17.1.4). Catalysed by xanthine dehydrogenase YagR molybdenum-binding subunit: BBK82_41505; xanthine dehydrogenase YagS FAD-binding subunit: BBK82_41510; xanthine dehydrogenase YagT iron-sulfur-binding subunit: BBK82_41515.
(7) Xanthine => Urate. Xanthine + NAD+ + H2O <=> Urate + NADH + H+ (R02103, EC 1.17.1.4). Catalysed by xanthine dehydrogenase YagR molybdenum-binding subunit: BBK82_41505; xanthine dehydrogenase YagS FAD-binding subunit: BBK82_41510; xanthine dehydrogenase YagT iron-sulfur-binding subunit: BBK82_41515.

Adenine ribonucleotide biosynthesis, IMP => ADP,ATP (module M00049, complete in this genome)
(1) IMP => N6-(1,2-Dicarboxyethyl)-AMP. GTP + IMP + L-Aspartate <=> GDP + Orthophosphate + N6-(1,2-Dicarboxyethyl)-AMP (R01135, EC 6.3.4.4). Catalysed by adenylosuccinate synthase: BBK82_15705, BBK82_20000.
(2) N6-(1,2-Dicarboxyethyl)-AMP => AMP. N6-(1,2-Dicarboxyethyl)-AMP <=> Fumarate + AMP (R01083, EC 4.3.2.2). Catalysed by adenylosuccinate lyase: BBK82_15850.
(3) AMP <=> ADP. ATP + AMP <=> 2 ADP (R00127, EC 2.7.4.3). Catalysed by adenylate kinase: BBK82_17665.
(4) ADP <=> ATP. ATP + NDP <=> ADP + Nucleoside triphosphate (R00331, EC 2.7.4.6). Catalysed by nucleoside-diphosphate kinase: BBK82_04505, BBK82_28795.

Guanine ribonucleotide degradation, GMP => Urate (module M00959, complete in this genome)
(1) GMP => Guanosine. GMP + H2O <=> Guanosine + Orthophosphate (R01227, EC 3.1.3.5). Catalysed by 5'-nucleotidase: BBK82_13580, BBK82_40975; 5'-nucleotidase: BBK82_11580; 5'/3'-nucleotidase: BBK82_06485.
(2) Guanosine <=> Guanine. Guanosine + Orthophosphate <=> Guanine + alpha-D-Ribose 1-phosphate (R02147, EC 2.4.2.1). Catalysed by purine-nucleoside phosphorylase: BBK82_18770; purine-nucleoside/S-methyl-5'-thioadenosine phosphorylase / adenosine deaminase: BBK82_22995.
(3) Guanine => Xanthine. Guanine + H2O <=> Xanthine + Ammonia (R01676, EC 3.5.4.3). Catalysed by guanine deaminase: BBK82_26900.
(4) Xanthine => Urate. Reaction R02103 (BBK82_41505, BBK82_41510, BBK82_41515), as in step 7 of module M00958.

Deoxyribonucleotide biosynthesis, ADP/GDP/CDP/UDP => dATP/dGTP/dCTP/dUTP (module M00053, partly present)
(1) ADP => dADP. dADP + Thioredoxin disulfide + H2O <=> Thioredoxin + ADP (R02017, EC 1.17.4.1). Catalysed by ribonucleoside-diphosphate reductase alpha chain: BBK82_01780, BBK82_46355.
(2) dADP <=> dATP. ATP + dADP <=> ADP + dATP (R01137, EC 2.7.4.6). Catalysed by nucleoside-diphosphate kinase: BBK82_04505, BBK82_28795.
(3) New starting compound: GDP => dGDP. dGDP + Thioredoxin disulfide + H2O <=> GDP + Thioredoxin (R02019, EC 1.17.4.1). Catalysed by ribonucleoside-diphosphate reductase alpha chain: BBK82_01780, BBK82_46355.
(4) dGDP <=> dGTP. ATP + dGDP <=> ADP + dGTP (R01857, EC 2.7.4.6). Catalysed by nucleoside-diphosphate kinase: BBK82_04505, BBK82_28795.
(5) New starting compound: CDP => dCDP. dCDP + Thioredoxin disulfide + H2O <=> Thioredoxin + CDP (R02024, EC 1.17.4.1). Catalysed by ribonucleoside-diphosphate reductase alpha chain: BBK82_01780, BBK82_46355.
(6) dCDP <=> dCTP. ATP + dCDP <=> ADP + dCTP (R02326, EC 2.7.4.6). Catalysed by nucleoside-diphosphate kinase: BBK82_04505, BBK82_28795.
(7) New starting compound: UDP <=> dUDP. dUDP + Thioredoxin disulfide + H2O <=> Thioredoxin + UDP (R02018, EC 1.17.4.1). Catalysed by ribonucleoside-diphosphate reductase alpha chain: BBK82_01780, BBK82_46355.
(8) dUDP <=> dUTP. ATP + dUDP <=> ADP + dUTP (R02331, EC 2.7.4.6). Catalysed by nucleoside-diphosphate kinase: BBK82_04505, BBK82_28795.

Pyrimidine deoxyribonucleotide biosynthesis, UDP => dTTP (module M00938, partly present)
(1) UDP <=> dUDP. Reaction R02018 (BBK82_01780, BBK82_46355), as in step 7 of module M00053.
(2) dUDP <=> dUTP. Reaction R02331 (BBK82_04505, BBK82_28795), as in step 8 of module M00053.
(3) dUTP => dUMP. dUTP + H2O <=> dUMP + Diphosphate (R02100, EC 3.6.1.23). Catalysed by dUTP diphosphatase: BBK82_01360.
(4) dUMP => dTMP. dUMP + 5,10-Methylenetetrahydrofolate <=> Dihydrofolate + dTMP (R02101, EC 2.1.1.45). Catalysed by thymidylate synthase: BBK82_46670. Alternatively: 5,10-Methylenetetrahydrofolate + dUMP + NADPH + H+ <=> Tetrahydrofolate + dTMP + NADP+ (R06613, EC 2.1.1.148). Catalysed by thymidylate synthase (FAD): thyX (BBK82_22680).
(5) dTMP => dTDP. ATP + dTMP <=> ADP + dTDP (R02094, EC 2.7.4.9). Catalysed by dTMP kinase: BBK82_12700, BBK82_19320, BBK82_30715.
(6) dTDP <=> dTTP. ATP + dTDP <=> ADP + dTTP (R02093, EC 2.7.4.6). Catalysed by nucleoside-diphosphate kinase: BBK82_04505, BBK82_28795.

Further reactions
* Adenine <=> AMP. AMP + Diphosphate <=> Adenine + 5-Phospho-alpha-D-ribose 1-diphosphate (R00190, EC 2.4.2.7). Catalysed by adenine phosphoribosyltransferase: BBK82_25680.
* Hypoxanthine => IMP. IMP + Diphosphate <=> Hypoxanthine + 5-Phospho-alpha-D-ribose 1-diphosphate (R01132, EC 2.4.2.8). Catalysed by hypoxanthine phosphoribosyltransferase: BBK82_12575.
* GMP => IMP. IMP + Ammonia + NADP+ <=> GMP + NADPH + H+ (R01134, EC 1.7.1.7). Catalysed by GMP reductase: BBK82_09960.
* dGTP => Deoxyguanosine. dGTP + H2O <=> Deoxyguanosine + Triphosphate (R01856, EC 3.1.5.1). Catalysed by dGTPase: BBK82_03805, BBK82_27760.
* dGMP => Deoxyguanosine. dGMP + H2O <=> Deoxyguanosine + Orthophosphate (R01968, EC 3.1.3.5). Catalysed by 5'-nucleotidase: BBK82_13580, BBK82_40975; 5'-nucleotidase: BBK82_11580; 5'/3'-nucleotidase: BBK82_06485.
* Deoxyguanosine <=> Guanine. Deoxyguanosine + Orthophosphate <=> Guanine + 2-Deoxy-D-ribose 1-phosphate (R01969, EC 2.4.2.1). Catalysed by purine-nucleoside phosphorylase: BBK82_18770.
* Guanine => GMP. GMP + Diphosphate <=> Guanine + 5-Phospho-alpha-D-ribose 1-diphosphate (R01229, EC 2.4.2.8). Catalysed by hypoxanthine phosphoribosyltransferase: BBK82_12575.
* dGMP <=> dGDP. ATP + dGMP <=> ADP + dGDP (R02090, EC 2.7.4.8). Catalysed by guanylate kinase: BBK82_45865.
* Cytosine => Uracil. Cytosine + H2O <=> Uracil + Ammonia (R00974, EC 3.5.4.1). Catalysed by cytosine/creatinine deaminase: BBK82_24980.
* Uracil => UMP. UMP + Diphosphate <=> Uracil + 5-Phospho-alpha-D-ribose 1-diphosphate (R00966, EC 2.4.2.9). Catalysed by uracil phosphoribosyltransferase: BBK82_06865, BBK82_18710; pyrimidine operon attenuation protein / uracil phosphoribosyltransferase: BBK82_45905.
* UMP => Uridine. UMP + H2O <=> Uridine + Orthophosphate (R00963, EC 3.1.3.5). Catalysed by 5'-nucleotidase: BBK82_13580, BBK82_40975; 5'-nucleotidase: BBK82_11580; 5'/3'-nucleotidase: BBK82_06485.
* Uridine => UMP. ATP + Uridine <=> ADP + UMP (R00964, EC 2.7.1.48). Catalysed by uridine kinase: BBK82_46105.
* Uridine => UMP. GTP + Uridine <=> GDP + UMP (R00968, EC 2.7.1.48). Catalysed by uridine kinase: BBK82_46105.
* Uridine => Uracil. Uridine + H2O <=> Uracil + D-Ribose (R01080, EC 3.2.2.3). Catalysed by inosine/uridine nucleosidase: BBK82_42030.
* CMP => Cytidine. CMP + H2O <=> Cytidine + Orthophosphate (R00511, EC 3.1.3.5). Catalysed by 5'-nucleotidase: BBK82_13580, BBK82_40975; 5'-nucleotidase: BBK82_11580; 5'/3'-nucleotidase: BBK82_06485.
* Cytidine => CMP. ATP + Cytidine <=> ADP + CMP (R00513, EC 2.7.1.48). Catalysed by uridine kinase: BBK82_46105.
* CMP <=> CDP. ATP + CMP <=> ADP + CDP (R00512, EC 2.7.4.25). Catalysed by CMP/dCMP kinase: BBK82_00565.
* Cytidine => CMP. GTP + Cytidine <=> GDP + CMP (R00517, EC 2.7.1.48). Catalysed by uridine kinase: BBK82_46105.
* Cytidine => Uridine. Cytidine + H2O <=> Uridine + Ammonia (R01878, EC 3.5.4.5). Catalysed by cytidine deaminase: BBK82_18555.
* dUMP => dUDP. ATP + dUMP <=> ADP + dUDP (R02098, EC 2.7.4.9). Catalysed by dTMP kinase: BBK82_12700, BBK82_19320, BBK82_30715.
* dUMP => Deoxyuridine. dUMP + H2O <=> Deoxyuridine + Orthophosphate (R02102, EC 3.1.3.5). Catalysed by 5'-nucleotidase: BBK82_13580, BBK82_40975; 5'-nucleotidase: BBK82_11580; 5'/3'-nucleotidase: BBK82_06485.
* Deoxyuridine => dUMP. ATP + Deoxyuridine <=> ADP + dUMP (R02099, EC 2.7.1.21). Catalysed by thymidine kinase: BBK82_37105.
* dCMP => Deoxycytidine. dCMP + H2O <=> Deoxycytidine + Orthophosphate (R01664, EC 3.1.3.5). Catalysed by 5'-nucleotidase: BBK82_13580, BBK82_40975; 5'-nucleotidase: BBK82_11580; 5'/3'-nucleotidase: BBK82_06485.
* dCMP <=> dCDP. ATP + dCMP <=> ADP + dCDP (R01665, EC 2.7.4.25). Catalysed by CMP/dCMP kinase: BBK82_00565.
* Deoxycytidine => Deoxyuridine. Deoxycytidine + H2O <=> Deoxyuridine + Ammonia (R02485, EC 3.5.4.5). Catalysed by cytidine deaminase: BBK82_18555.
* dCTP => dUTP. dCTP + H2O <=> dUTP + Ammonia (R02325, EC 3.5.4.13). Catalysed by dCTP deaminase: BBK82_15375.
* dTMP => Thymidine. dTMP + H2O <=> Thymidine + Orthophosphate (R01569, EC 3.1.3.5). Catalysed by 5'-nucleotidase: BBK82_13580, BBK82_40975; 5'-nucleotidase: BBK82_11580; 5'/3'-nucleotidase: BBK82_06485.
* Thymidine => dTMP. ATP + Thymidine <=> ADP + dTMP (R01567, EC 2.7.1.21). Catalysed by thymidine kinase: BBK82_37105.
* Thymidine <=> Thymine. Thymidine + Orthophosphate <=> Thymine + 2-Deoxy-D-ribose 1-phosphate (R01570, EC 2.4.2.4). Catalysed by thymidine phosphorylase: BBK82_18560.
* dTTP => dTMP. dTTP + H2O <=> dTMP + Diphosphate (R11323, EC 3.6.1.-). Catalysed by nucleoside triphosphate pyrophosphatase: BBK82_18915.
* Inosine => Hypoxanthine. Inosine + H2O <=> Hypoxanthine + D-Ribose (R01770, EC 3.2.2.2). Catalysed by inosine/uridine nucleosidase: BBK82_42030.
* Adenosine <=> AMP. ATP + Adenosine <=> ADP + AMP (R00185, EC 2.7.1.20). Catalysed by adenosine kinase: BBK82_02310.
* Adenosine <=> Adenine. Adenosine + Orthophosphate <=> Adenine + alpha-D-Ribose 1-phosphate (R01561, EC 2.4.2.1). Catalysed by purine-nucleoside phosphorylase: BBK82_18770; purine-nucleoside/S-methyl-5'-thioadenosine phosphorylase / adenosine deaminase: BBK82_22995.
* Xanthine => Xanthosine 5'-phosphate. Xanthosine 5'-phosphate + Diphosphate <=> Xanthine + 5-Phospho-alpha-D-ribose 1-diphosphate (R02142, EC 2.4.2.8). Catalysed by hypoxanthine phosphoribosyltransferase: BBK82_12575.
* Xanthosine 5'-phosphate => Xanthosine. Xanthosine 5'-phosphate + H2O <=> Xanthosine + Orthophosphate (R02719, EC 3.1.3.5). Catalysed by 5'-nucleotidase: BBK82_13580, BBK82_40975; 5'-nucleotidase: BBK82_11580; 5'/3'-nucleotidase: BBK82_06485.
* Xanthosine <=> Xanthine. Xanthosine + Orthophosphate <=> Xanthine + alpha-D-Ribose 1-phosphate (R02297, EC 2.4.2.1). Catalysed by purine-nucleoside phosphorylase: BBK82_18770.
* UTP => UMP. UTP + H2O <=> UMP + Diphosphate (R00662, EC 3.6.1.-). Catalysed by nucleoside triphosphate pyrophosphatase: BBK82_18915.
* CTP => CMP. CTP + H2O <=> CMP + Diphosphate (R00515, EC 3.6.1.-). Catalysed by nucleoside triphosphate pyrophosphatase: BBK82_18915.
* XTP => Xanthosine 5'-phosphate. XTP + H2O <=> Xanthosine 5'-phosphate + Diphosphate (R02720, EC 3.6.1.66). Catalysed by XTP/dITP diphosphohydrolase: BBK82_06075.
* dIDP <=> dITP. ATP + dIDP <=> ADP + dITP (R03530, EC 2.7.4.6). Catalysed by nucleoside-diphosphate kinase: BBK82_04505, BBK82_28795.
* dITP => 2'-Deoxyinosine 5'-phosphate. dITP + H2O <=> 2'-Deoxyinosine 5'-phosphate + Diphosphate (R03531, EC 3.6.1.66). Catalysed by XTP/dITP diphosphohydrolase: BBK82_06075.
* 2'-Deoxyinosine 5'-phosphate => Deoxyinosine. 2'-Deoxyinosine 5'-phosphate + H2O <=> Deoxyinosine + Orthophosphate (R12958, EC 3.1.3.5). Catalysed by 5'-nucleotidase: BBK82_13580, BBK82_40975; 5'-nucleotidase: BBK82_11580; 5'/3'-nucleotidase: BBK82_06485.
* Deoxyinosine <=> Hypoxanthine. Deoxyinosine + Orthophosphate <=> Hypoxanthine + 2-Deoxy-D-ribose 1-phosphate (R02748, EC 2.4.2.1). Catalysed by purine-nucleoside phosphorylase: BBK82_18770.
* IDP <=> ITP. ATP + IDP <=> ADP + ITP (R00722, EC 2.7.4.6). Catalysed by nucleoside-diphosphate kinase: BBK82_04505, BBK82_28795.
* dAMP <=> dADP. ATP + dAMP <=> ADP + dADP (R01547, EC 2.7.4.3). Catalysed by adenylate kinase: BBK82_17665.
* dAMP => Deoxyadenosine. dAMP + H2O <=> Deoxyadenosine + Orthophosphate (R02088, EC 3.1.3.5). Catalysed by 5'-nucleotidase: BBK82_13580, BBK82_40975; 5'-nucleotidase: BBK82_11580; 5'/3'-nucleotidase: BBK82_06485.
* Deoxyadenosine => Deoxyinosine. Deoxyadenosine + H2O <=> Deoxyinosine + Ammonia (R02556, EC 3.5.4.4). Catalysed by adenosine deaminase: BBK82_18575, BBK82_36290.
* Deoxyadenosine <=> Adenine. Deoxyadenosine + Orthophosphate <=> Adenine + 2-Deoxy-D-ribose 1-phosphate (R02557, EC 2.4.2.1). Catalysed by purine-nucleoside phosphorylase: BBK82_18770.

Modules complete in this genome
* Adenine ribonucleotide biosynthesis, IMP => ADP,ATP (M00049)
* Guanine ribonucleotide biosynthesis, IMP => GDP,GTP (M00050)
* Pyrimidine ribonucleotide biosynthesis, UMP => UDP/UTP,CDP/CTP (M00052)
* Guanine ribonucleotide degradation, GMP => Urate (M00959)
* Adenine ribonucleotide degradation, AMP => Urate (M00958)
